# Flagellar assembly - Selenomonas sp. oral taxon 136
KEGG pathway selo02040
Organism: Selenomonas sp. oral taxon 136 (Prokaryotes > Bacteria > other Bacillota > Selenomonas)
Projected from a reference pathway through KEGG orthologs, so not all of it need apply to this organism.
Class: Cellular Processes > Cell motility

## Genes
AXE86_08440: flagellar hook-basal body protein FliE [K02408]
AXE86_08445: flagellar M-ring protein FliF [K02409]
AXE86_08450: flagellar motor switch protein FliG [K02410]
AXE86_08455: flagellar assembly protein FliH [K02411]
AXE86_08460: flagellar protein export ATPase FliI [K02412; EC 7.4.2.8]
AXE86_08465: flagellar export protein FliJ [K02413]
AXE86_01400: flagellar hook-length control protein [K02414]
AXE86_08255: flagellar basal body protein FliL [K02415]
AXE86_08260: flagellar motor switch protein FliM [K02416]
AXE86_08265: flagellar motor switch protein FliN [K02417]
AXE86_08275: flagellar biosynthetic protein FliO [K02418]
AXE86_08280: flagellar biosynthesis protein flip [K02419]
AXE86_08285: flagellar biosynthetic protein FliQ [K02420]
AXE86_08290: flagellar biosynthetic protein FliR [K02421]
flhA (AXE86_08300): flagellar biosynthesis protein FlhA [K02400]
AXE86_08295: flagellar biosynthetic protein FlhB [K02401]
AXE86_07655: flagellar biosynthesis protein FlgA [K02386]
AXE86_08430: flagellar basal body rod protein [K02387]
AXE86_08435: flagellar basal-body rod protein FlgC [K02388]
AXE86_01395: flagellar biosynthesis protein FlgD [K02389]
AXE86_08155: flagellar biosynthesis protein FlgE [K02390]
AXE86_08590: flagellar biosynthesis protein FlgE [K02390]
AXE86_07645: flagellar basal-body rod protein FlgG [K02391]
flgG (AXE86_07650): flagellar basal-body rod protein FlgG [K02392]
AXE86_07660: flagellar biosynthesis protein FlgH [K02393]
flgI (AXE86_07665): flagellar biosynthesis protein FlgA [K02394]
AXE86_07670: peptidase [K02395]
AXE86_07240: flagellar hook protein [K02396]
AXE86_07245: flagellar hook protein [K02397]
AXE86_07285: flagellin [K02406]
AXE86_07805: flagellin [K02406]
AXE86_07270: flagellar hook protein [K02407]
AXE86_07275: flagellar protein FliS [K02422]
AXE86_08170: flagellar motor protein MotA [K02556]
AXE86_08175: flagellar motor protein MotB [K02557]
AXE86_07225: flagellar biosynthesis protein FlgM [K02398]
AXE86_04495: RNA polymerase subunit sigma [K03086]
AXE86_04500: RNA polymerase subunit sigma [K03086]
AXE86_08350: RNA polymerase subunit sigma [K02405]
